modelSCE_Humantransferin (edkerk/pcSecYeastSpecies): Reactions with no subsystem (part 34 of 128)
Organism: Saccharomyces cerevisiae S288C
21260 reactions and 874 genes.

- YGR289C_misfolding -> YGR289C_subunit in the cytoplasm. YGR289C_degradation_misfolding_c, no gene assigned.
- 800 H2O + 800 ATP + YGR289C_subunit -> 800 H+ + 800 phosphate + 35 L-glutamate + 19 L-methionine + 55 L-alanine + 22 L-glutamine + 800 ADP + 22 L-aspartate + 49 L-glycine + 20 L-arginine + 31 L-asparagine + 53 L-serine + 14 L-cysteine + 2 L-histidine + 43 L-isoleucine + 14 L-proline + 38 L-threonine + 15 L-tryptophan + 23 L-tyrosine + 67 L-leucine + 32 L-lysine + 31 L-phenylalanine + 32 L-valine in the cytoplasm. r_YGR289C_subunit_degradation, no gene assigned.
- GDP-alpha-D-mannose + YGR289C_M8 -> GDP + YGR289C_M8_GNG_G1 in the Golgi. YGR289C M8 GLNG Golgi N linked glycosylation I sec Och1p complex, no gene assigned.
- 9 GDP-alpha-D-mannose + YGR289C_M8_GNG_G1 -> 9 GDP + YGR289C_M8_GNG_G2 in the Golgi. YGR289C M8 GLNG Golgi N linked glycosylation II sec MPOLI complex, no gene assigned.
- 30 GDP-alpha-D-mannose + YGR289C_M8_GNG_G2 -> 30 GDP + YGR289C_M8_GNG_G3 in the Golgi. YGR289C M8 GLNG Golgi N linked glycosylation III sec MPoLII complex, no gene assigned.
- GDP-alpha-D-mannose + YGR289C_M8_GNG_G3 -> GDP + YGR289C_M8_GNG_G4 in the Golgi. YGR289C M8 GLNG Golgi N linked glycosylation II sec Mnn1p Mnn2p Mnn5p complex, no gene assigned.
- YGR289C_M8_GNG_G4 -> YGR289C_M8_GNG_G4_mature in the Golgi. YGR289C_M8_GNG_G4 Mature, no gene assigned.
- 15 H2O + 15 ATP + YGR292W -> 15 H+ + 15 phosphate + 15 ADP + YGR292W_misf in the endoplasmic reticulum. YGR292W ERAD misfold sec Kar2p complex, no gene assigned.
- YGR292W_misf -> YGR292W_misf_G1 in the endoplasmic reticulum. YGR292W_ERAD2B, no gene assigned.
- YGR292W_misf_G1 -> YGR292W_misf_G2 in the endoplasmic reticulum. YGR292W_ER no real function3, no gene assigned.
- YGR292W_misf_G2 -> YGR292W_misf_G3 in the endoplasmic reticulum. YGR292W_ER no real function4, no gene assigned.
- YGR292W_misf_G3 -> YGR292W_misf_G4 in the endoplasmic reticulum. YGR292W_GPImisfoldII, no gene assigned.
- YGR292W_misf_G4 -> YGR292W_misf_G5 in the endoplasmic reticulum. YGR292W_Survaliancecplx formation of misfoled protein_Yos9p_Hrd3p_Hrd1p_Usa1p_Der1p, no gene assigned.
- YGR292W_misf -> YGR292W_misf2 in the endoplasmic reticulum. YGR292W_cycle_accumulation, no gene assigned.
- 150 H2O + 150 ATP + YGR292W_misf2 -> 150 H+ + 150 phosphate + 150 ADP + YGR292W_misfolding_acc in the endoplasmic reticulum. YGR292W cycle accumulation sec acc kar2p complex, no gene assigned.
- YGR292W_misf_G6 -> YGR292W_misfolding in the cytoplasm. YGR292W ERAD sec Dsk2p Rad23p Uba1p complex, no gene assigned.
- YGR292W_misfolding -> YGR292W_subunit in the cytoplasm. YGR292W_degradation_misfolding_c, no gene assigned.
- 759 H2O + 759 ATP + YGR292W_subunit -> 759 H+ + 759 phosphate + 43 L-glutamate + 9 L-methionine + 25 L-alanine + 17 L-glutamine + 759 ADP + 45 L-aspartate + 37 L-glycine + 26 L-arginine + 29 L-asparagine + 44 L-serine + 5 L-cysteine + 14 L-histidine + 35 L-isoleucine + 28 L-proline + 33 L-threonine + 20 L-tryptophan + 26 L-tyrosine + 38 L-leucine + 46 L-lysine + 41 L-phenylalanine + 24 L-valine in the cytoplasm. r_YGR292W_subunit_degradation, no gene assigned.
- H2O + GTP + YGR292W -> H+ + phosphate + GDP + YGR292W_COP_coated in the endoplasmic reticulum. YGR292W_s_COPII_normal_ERGL1A_sec_Sec12p_Sar1p_Sec23p_Sec24p_Erv29p_Bet1p_Bos1p_complex Pre budding complex forming for soluble proteins, no gene assigned.
- YGR292W -> YGR292W_mature in the Golgi. YGR292W Mature, no gene assigned.
- YHL003C_misfolding -> YHL003C_subunit in the cytoplasm. YHL003C_degradation_misfolding_c, no gene assigned.
- 534 H2O + 534 ATP + YHL003C_subunit -> 534 H+ + 534 phosphate + 18 L-glutamate + 14 L-methionine + 21 L-alanine + 12 L-glutamine + 534 ADP + 19 L-aspartate + 15 L-glycine + 20 L-arginine + 15 L-asparagine + 32 L-serine + 5 L-cysteine + 9 L-histidine + 25 L-isoleucine + 12 L-proline + 21 L-threonine + 11 L-tryptophan + 24 L-tyrosine + 46 L-leucine + 25 L-lysine + 36 L-phenylalanine + 32 L-valine in the cytoplasm. r_YHL003C_subunit_degradation, no gene assigned.
- GDP-alpha-D-mannose + YHL003C_M8 -> GDP + YHL003C_M8_GNG_G1 in the Golgi. YHL003C M8 GLNG Golgi N linked glycosylation I sec Och1p complex, no gene assigned.
- 9 GDP-alpha-D-mannose + YHL003C_M8_GNG_G1 -> 9 GDP + YHL003C_M8_GNG_G2 in the Golgi. YHL003C M8 GLNG Golgi N linked glycosylation II sec MPOLI complex, no gene assigned.
- 30 GDP-alpha-D-mannose + YHL003C_M8_GNG_G2 -> 30 GDP + YHL003C_M8_GNG_G3 in the Golgi. YHL003C M8 GLNG Golgi N linked glycosylation III sec MPoLII complex, no gene assigned.
- GDP-alpha-D-mannose + YHL003C_M8_GNG_G3 -> GDP + YHL003C_M8_GNG_G4 in the Golgi. YHL003C M8 GLNG Golgi N linked glycosylation II sec Mnn1p Mnn2p Mnn5p complex, no gene assigned.
- YHL003C_M8_GNG_G4 -> YHL003C_M8_GNG_G4_mature in the Golgi. YHL003C_M8_GNG_G4 Mature, no gene assigned.
- 18 H2O + 18 ATP + YHL016C -> 18 H+ + 18 phosphate + 18 ADP + YHL016C_misf in the endoplasmic reticulum. YHL016C ERAD misfold sec Kar2p complex, no gene assigned.
- YHL016C_misf -> YHL016C_misf_G1 in the endoplasmic reticulum. YHL016C_ERAD2B, no gene assigned.
- YHL016C_misf_G1 -> YHL016C_misf_G2 in the endoplasmic reticulum. YHL016C_ER no real function3, no gene assigned.
- YHL016C_misf_G2 -> YHL016C_misf_G3 in the endoplasmic reticulum. YHL016C_ER no real function4, no gene assigned.
- YHL016C_misf_G3 -> YHL016C_misf_G4 in the endoplasmic reticulum. YHL016C_GPImisfoldII, no gene assigned.
- YHL016C_misf_G4 -> YHL016C_misf_G5 in the endoplasmic reticulum. YHL016C_Survaliancecplx formation of misfoled protein_Yos9p_Hrd3p_Hrd1p_Usa1p_Der1p, no gene assigned.
- YHL016C_misf -> YHL016C_misf2 in the endoplasmic reticulum. YHL016C_cycle_accumulation, no gene assigned.
- 180 H2O + 180 ATP + YHL016C_misf2 -> 180 H+ + 180 phosphate + 180 ADP + YHL016C_misfolding_acc in the endoplasmic reticulum. YHL016C cycle accumulation sec acc kar2p complex, no gene assigned.
- YHL016C_misf_G6 -> YHL016C_misfolding in the cytoplasm. YHL016C ERAD sec Dsk2p Rad23p Uba1p complex, no gene assigned.
- YHL016C_misfolding -> YHL016C_subunit in the cytoplasm. YHL016C_degradation_misfolding_c, no gene assigned.
- 928 H2O + 928 ATP + YHL016C_subunit -> 928 H+ + 928 phosphate + 31 L-glutamate + 26 L-methionine + 70 L-alanine + 19 L-glutamine + 928 ADP + 28 L-aspartate + 50 L-glycine + 17 L-arginine + 23 L-asparagine + 53 L-serine + 11 L-cysteine + 9 L-histidine + 56 L-isoleucine + 24 L-proline + 49 L-threonine + 12 L-tryptophan + 37 L-tyrosine + 73 L-leucine + 31 L-lysine + 38 L-phenylalanine + 58 L-valine in the cytoplasm. r_YHL016C_subunit_degradation, no gene assigned.
- H2O + GTP + YHL016C -> H+ + phosphate + GDP + YHL016C_COP_coated in the endoplasmic reticulum. YHL016C_COPII_TransM_ERGL1B_sec_Sec12p_Sar1p_Sec23p_Sec24p_Bet1p_Bos1p_complex Pre budding complex forming for soluble proteins, no gene assigned.
- YHL016C -> YHL016C_mature in the Golgi. YHL016C Mature, no gene assigned.
- YHL018W_peptide -> YHL018W_folding in the mitochondrion. YHL018W folding into m, no gene assigned.
- YHL018W_folding -> YHL018W_misfolding in the mitochondrion. YHL018W Misfolding, no gene assigned.
- YHL018W_misfolding -> YHL018W_subunit in the mitochondrion. YHL018W Misfolding, no gene assigned.
- 14 H2O + 14 ATP + YHL036W -> 14 H+ + 14 phosphate + 14 ADP + YHL036W_misf in the endoplasmic reticulum. YHL036W ERAD misfold sec Kar2p complex, no gene assigned.
- YHL036W_misf -> YHL036W_misf_G1 in the endoplasmic reticulum. YHL036W_ERAD2B, no gene assigned.
- YHL036W_misf_G1 -> YHL036W_misf_G2 in the endoplasmic reticulum. YHL036W_ER no real function3, no gene assigned.
- YHL036W_misf_G2 -> YHL036W_misf_G3 in the endoplasmic reticulum. YHL036W_ER no real function4, no gene assigned.
- YHL036W_misf_G3 -> YHL036W_misf_G4 in the endoplasmic reticulum. YHL036W_GPImisfoldII, no gene assigned.
- YHL036W_misf_G4 -> YHL036W_misf_G5 in the endoplasmic reticulum. YHL036W_Survaliancecplx formation of misfoled protein_Yos9p_Hrd3p_Hrd1p_Usa1p_Der1p, no gene assigned.
- YHL036W_misf -> YHL036W_misf2 in the endoplasmic reticulum. YHL036W_cycle_accumulation, no gene assigned.
- 140 H2O + 140 ATP + YHL036W_misf2 -> 140 H+ + 140 phosphate + 140 ADP + YHL036W_misfolding_acc in the endoplasmic reticulum. YHL036W cycle accumulation sec acc kar2p complex, no gene assigned.
- YHL036W_misf_G6 -> YHL036W_misfolding in the cytoplasm. YHL036W ERAD sec Dsk2p Rad23p Uba1p complex, no gene assigned.
- YHL036W_misfolding -> YHL036W_subunit in the cytoplasm. YHL036W_degradation_misfolding_c, no gene assigned.
- 709 H2O + 709 ATP + YHL036W_subunit -> 709 H+ + 709 phosphate + 19 L-glutamate + 14 L-methionine + 33 L-alanine + 9 L-glutamine + 709 ADP + 13 L-aspartate + 40 L-glycine + 13 L-arginine + 16 L-asparagine + 52 L-serine + 9 L-cysteine + 8 L-histidine + 47 L-isoleucine + 24 L-proline + 27 L-threonine + 10 L-tryptophan + 20 L-tyrosine + 61 L-leucine + 28 L-lysine + 51 L-phenylalanine + 53 L-valine in the cytoplasm. r_YHL036W_subunit_degradation, no gene assigned.
- H2O + GTP + YHL036W -> H+ + phosphate + GDP + YHL036W_COP_coated in the endoplasmic reticulum. YHL036W_COPII_TransM_ERGL1B_sec_Sec12p_Sar1p_Sec23p_Sec24p_Bet1p_Bos1p_complex Pre budding complex forming for soluble proteins, no gene assigned.
- YHL036W -> YHL036W_mature in the Golgi. YHL036W Mature, no gene assigned.
- YHR001W_A_peptide -> YHR001W_A_folding in the mitochondrion. YHR001W_A folding into m, no gene assigned.
- YHR001W_A_folding -> YHR001W_A_misfolding in the mitochondrion. YHR001W_A Misfolding, no gene assigned.
- YHR001W_A_misfolding -> YHR001W_A_subunit in the mitochondrion. YHR001W_A Misfolding, no gene assigned.
- YHR002W_peptide -> YHR002W_folding in the mitochondrion. YHR002W folding into m, no gene assigned.
- YHR002W_folding -> YHR002W_misfolding in the mitochondrion. YHR002W Misfolding, no gene assigned.
- YHR002W_misfolding -> YHR002W_subunit in the mitochondrion. YHR002W Misfolding, no gene assigned.
- 13 H2O + 13 ATP + YHR007C -> 13 H+ + 13 phosphate + 13 ADP + YHR007C_misf in the endoplasmic reticulum. YHR007C ERAD misfold sec Kar2p complex, no gene assigned.
- YHR007C_misf -> YHR007C_misf_G1 in the endoplasmic reticulum. YHR007C_ERAD2B, no gene assigned.
- YHR007C_misf_G1 -> YHR007C_misf_G2 in the endoplasmic reticulum. YHR007C_ER no real function3, no gene assigned.
- YHR007C_misf_G2 -> YHR007C_misf_G3 in the endoplasmic reticulum. YHR007C_ER no real function4, no gene assigned.
- YHR007C_misf_G3 -> YHR007C_misf_G4 in the endoplasmic reticulum. YHR007C_GPImisfoldII, no gene assigned.
- YHR007C_misf_G4 -> YHR007C_misf_G5 in the endoplasmic reticulum. YHR007C_Survaliancecplx formation of misfoled protein_Yos9p_Hrd3p_Hrd1p_Usa1p_Der1p, no gene assigned.
- YHR007C_misf -> YHR007C_misf2 in the endoplasmic reticulum. YHR007C_cycle_accumulation, no gene assigned.
- 130 H2O + 130 ATP + YHR007C_misf2 -> 130 H+ + 130 phosphate + 130 ADP + YHR007C_misfolding_acc in the endoplasmic reticulum. YHR007C cycle accumulation sec acc kar2p complex, no gene assigned.
- YHR007C_misf_G6 -> YHR007C_misfolding in the cytoplasm. YHR007C ERAD sec Dsk2p Rad23p Uba1p complex, no gene assigned.
- YHR007C_misfolding -> YHR007C_subunit in the cytoplasm. YHR007C_degradation_misfolding_c, no gene assigned.
- 689 H2O + 689 ATP + YHR007C_subunit -> 689 H+ + 689 phosphate + 31 L-glutamate + 19 L-methionine + 30 L-alanine + 17 L-glutamine + 689 ADP + 25 L-aspartate + 34 L-glycine + 25 L-arginine + 18 L-asparagine + 32 L-serine + 4 L-cysteine + 18 L-histidine + 33 L-isoleucine + 30 L-proline + 28 L-threonine + 7 L-tryptophan + 29 L-tyrosine + 52 L-leucine + 37 L-lysine + 27 L-phenylalanine + 35 L-valine in the cytoplasm. r_YHR007C_subunit_degradation, no gene assigned.
- H2O + GTP + YHR007C -> H+ + phosphate + GDP + YHR007C_COP_coated in the endoplasmic reticulum. YHR007C_COPII_TransM_ERGL1B_sec_Sec12p_Sar1p_Sec23p_Sec24p_Bet1p_Bos1p_complex Pre budding complex forming for soluble proteins, no gene assigned.
- YHR007C -> YHR007C_mature in the Golgi. YHR007C Mature, no gene assigned.
- YHR008C_peptide -> YHR008C_folding in the mitochondrion. YHR008C folding into m, no gene assigned.
- YHR008C_folding -> YHR008C_misfolding in the mitochondrion. YHR008C Misfolding, no gene assigned.
- YHR008C_misfolding -> YHR008C_subunit in the mitochondrion. YHR008C Misfolding, no gene assigned.
- YHR011W_peptide -> YHR011W_folding in the mitochondrion. YHR011W folding into m, no gene assigned.
- YHR011W_folding -> YHR011W_misfolding in the mitochondrion. YHR011W Misfolding, no gene assigned.
- YHR011W_misfolding -> YHR011W_subunit in the mitochondrion. YHR011W Misfolding, no gene assigned.
- YHR037W_peptide -> YHR037W_folding in the mitochondrion. YHR037W folding into m, no gene assigned.
- YHR037W_folding -> YHR037W_misfolding in the mitochondrion. YHR037W Misfolding, no gene assigned.
- YHR037W_misfolding -> YHR037W_subunit in the mitochondrion. YHR037W Misfolding, no gene assigned.
- 3 H2O + 3 ATP + YHR039C_A -> 3 H+ + 3 phosphate + 3 ADP + YHR039C_A_misf in the endoplasmic reticulum. YHR039C A ERAD misfold sec Kar2p complex, no gene assigned.
- YHR039C_A_misf -> YHR039C_A_misf_G1 in the endoplasmic reticulum. YHR039C_A_ERAD2B, no gene assigned.
- YHR039C_A_misf_G1 -> YHR039C_A_misf_G2 in the endoplasmic reticulum. YHR039C_A_ER no real function3, no gene assigned.
- YHR039C_A_misf_G2 -> YHR039C_A_misf_G3 in the endoplasmic reticulum. YHR039C_A_ER no real function4, no gene assigned.
- YHR039C_A_misf_G3 -> YHR039C_A_misf_G4 in the endoplasmic reticulum. YHR039C A GPImisfoldII, no gene assigned.
- YHR039C_A_misf_G4 -> YHR039C_A_misf_G5 in the endoplasmic reticulum. YHR039C_A_Survaliancecplx formation of misfoled protein_Yos9p_Hrd3p_Hrd1p_Usa1p_Der1p, no gene assigned.
- YHR039C_A_misf -> YHR039C_A_misf2 in the endoplasmic reticulum. YHR039C_A_cycle_accumulation, no gene assigned.
- 30 H2O + 30 ATP + YHR039C_A_misf2 -> 30 H+ + 30 phosphate + 30 ADP + YHR039C_A_misfolding_acc in the endoplasmic reticulum. YHR039C A cycle accumulation sec acc kar2p complex, no gene assigned.
- YHR039C_A_misf_G6 -> YHR039C_A_misfolding in the cytoplasm. YHR039C A ERAD sec Dsk2p Rad23p Uba1p complex, no gene assigned.
- YHR039C_A_misfolding -> YHR039C_A_subunit in the cytoplasm. YHR039C_A_degradation_misfolding_c, no gene assigned.
- 148 H2O + 148 ATP + YHR039C_A_subunit -> 148 H+ + 148 phosphate + 15 L-glutamate + 2 L-methionine + 14 L-alanine + 7 L-glutamine + 148 ADP + 6 L-aspartate + 6 L-glycine + 2 L-arginine + 3 L-asparagine + 4 L-serine + 2 L-histidine + 10 L-isoleucine + L-proline + 3 L-threonine + 2 L-tyrosine + 8 L-leucine + 22 L-lysine + L-phenylalanine + 7 L-valine in the cytoplasm. r_YHR039C_A_subunit_degradation, no gene assigned.
- H2O + GTP + YHR039C_A -> H+ + phosphate + GDP + YHR039C_A_COP_coated in the endoplasmic reticulum. YHR039C_A_s_COPII_normal_ERGL1A_sec_Sec12p_Sar1p_Sec23p_Sec24p_Erv29p_Bet1p_Bos1p_complex Pre budding complex forming for soluble proteins, no gene assigned.
- YHR039C_A -> YHR039C_A_mature in the Golgi. YHR039C_A Mature, no gene assigned.
- 17 H2O + 17 ATP + YHR042W -> 17 H+ + 17 phosphate + 17 ADP + YHR042W_misf in the endoplasmic reticulum. YHR042W ERAD misfold sec Kar2p complex, no gene assigned.
- YHR042W_misf -> YHR042W_misf_G1 in the endoplasmic reticulum. YHR042W_ERAD2B, no gene assigned.
- YHR042W_misf_G1 -> YHR042W_misf_G2 in the endoplasmic reticulum. YHR042W_ER no real function3, no gene assigned.
- YHR042W_misf_G2 -> YHR042W_misf_G3 in the endoplasmic reticulum. YHR042W_ER no real function4, no gene assigned.
- YHR042W_misf_G3 -> YHR042W_misf_G4 in the endoplasmic reticulum. YHR042W_GPImisfoldII, no gene assigned.
- YHR042W_misf_G4 -> YHR042W_misf_G5 in the endoplasmic reticulum. YHR042W_Survaliancecplx formation of misfoled protein_Yos9p_Hrd3p_Hrd1p_Usa1p_Der1p, no gene assigned.
- YHR042W_misf -> YHR042W_misf2 in the endoplasmic reticulum. YHR042W_cycle_accumulation, no gene assigned.
- 170 H2O + 170 ATP + YHR042W_misf2 -> 170 H+ + 170 phosphate + 170 ADP + YHR042W_misfolding_acc in the endoplasmic reticulum. YHR042W cycle accumulation sec acc kar2p complex, no gene assigned.
- YHR042W_misf_G6 -> YHR042W_misfolding in the cytoplasm. YHR042W ERAD sec Dsk2p Rad23p Uba1p complex, no gene assigned.
- YHR042W_misfolding -> YHR042W_subunit in the cytoplasm. YHR042W_degradation_misfolding_c, no gene assigned.
- 871 H2O + 871 ATP + YHR042W_subunit -> 871 H+ + 871 phosphate + 42 L-glutamate + 13 L-methionine + 46 L-alanine + 22 L-glutamine + 871 ADP + 45 L-aspartate + 41 L-glycine + 21 L-arginine + 43 L-asparagine + 54 L-serine + 4 L-cysteine + 12 L-histidine + 36 L-isoleucine + 35 L-proline + 36 L-threonine + 5 L-tryptophan + 27 L-tyrosine + 62 L-leucine + 44 L-lysine + 35 L-phenylalanine + 48 L-valine in the cytoplasm. r_YHR042W_subunit_degradation, no gene assigned.
- H2O + GTP + YHR042W -> H+ + phosphate + GDP + YHR042W_COP_coated in the endoplasmic reticulum. YHR042W_COPII_TransM_ERGL1B_sec_Sec12p_Sar1p_Sec23p_Sec24p_Bet1p_Bos1p_complex Pre budding complex forming for soluble proteins, no gene assigned.
- YHR042W -> YHR042W_mature in the Golgi. YHR042W Mature, no gene assigned.
- YHR043C_peptide -> YHR043C_folding in the nucleus. YHR043C folding into n, no gene assigned.
- YHR043C_folding -> YHR043C_misfolding in the nucleus. YHR043C Misfolding, no gene assigned.
- YHR043C_misfolding -> YHR043C_subunit in the nucleus. YHR043C Misfolding, no gene assigned.
- YHR051W_peptide -> YHR051W_folding in the mitochondrion. YHR051W folding into m, no gene assigned.
- YHR051W_folding -> YHR051W_misfolding in the mitochondrion. YHR051W Misfolding, no gene assigned.
- YHR051W_misfolding -> YHR051W_subunit in the mitochondrion. YHR051W Misfolding, no gene assigned.
- YHR067W_peptide -> YHR067W_folding in the mitochondrion. YHR067W folding into m, no gene assigned.
- YHR067W_folding -> YHR067W_misfolding in the mitochondrion. YHR067W Misfolding, no gene assigned.
- YHR067W_misfolding -> YHR067W_subunit in the mitochondrion. YHR067W Misfolding, no gene assigned.
- 18 H2O + 18 ATP + YHR072W -> 18 H+ + 18 phosphate + 18 ADP + YHR072W_misf in the endoplasmic reticulum. YHR072W ERAD misfold sec Kar2p complex, no gene assigned.
- YHR072W_misf -> YHR072W_misf_G1 in the endoplasmic reticulum. YHR072W_ERAD2B, no gene assigned.
- YHR072W_misf_G1 -> YHR072W_misf_G2 in the endoplasmic reticulum. YHR072W_ER no real function3, no gene assigned.
- YHR072W_misf_G2 -> YHR072W_misf_G3 in the endoplasmic reticulum. YHR072W_ER no real function4, no gene assigned.
- YHR072W_misf_G3 -> YHR072W_misf_G4 in the endoplasmic reticulum. YHR072W_GPImisfoldII, no gene assigned.
- YHR072W_misf_G4 -> YHR072W_misf_G5 in the endoplasmic reticulum. YHR072W_Survaliancecplx formation of misfoled protein_Yos9p_Hrd3p_Hrd1p_Usa1p_Der1p, no gene assigned.
- YHR072W_misf -> YHR072W_misf2 in the endoplasmic reticulum. YHR072W_cycle_accumulation, no gene assigned.
- 180 H2O + 180 ATP + YHR072W_misf2 -> 180 H+ + 180 phosphate + 180 ADP + YHR072W_misfolding_acc in the endoplasmic reticulum. YHR072W cycle accumulation sec acc kar2p complex, no gene assigned.
- YHR072W_misf_G6 -> YHR072W_misfolding in the cytoplasm. YHR072W ERAD sec Dsk2p Rad23p Uba1p complex, no gene assigned.
- YHR072W_misfolding -> YHR072W_subunit in the cytoplasm. YHR072W_degradation_misfolding_c, no gene assigned.
- 950 H2O + 950 ATP + YHR072W_subunit -> 950 H+ + 950 phosphate + 51 L-glutamate + 16 L-methionine + 45 L-alanine + 21 L-glutamine + 950 ADP + 30 L-aspartate + 48 L-glycine + 31 L-arginine + 28 L-asparagine + 51 L-serine + 15 L-cysteine + 20 L-histidine + 42 L-isoleucine + 41 L-proline + 43 L-threonine + 17 L-tryptophan + 40 L-tyrosine + 66 L-leucine + 41 L-lysine + 42 L-phenylalanine + 44 L-valine in the cytoplasm. r_YHR072W_subunit_degradation, no gene assigned.
- H2O + GTP + YHR072W -> H+ + phosphate + GDP + YHR072W_COP_coated in the endoplasmic reticulum. YHR072W_s_COPII_normal_ERGL1A_sec_Sec12p_Sar1p_Sec23p_Sec24p_Erv29p_Bet1p_Bos1p_complex Pre budding complex forming for soluble proteins, no gene assigned.
- YHR072W -> YHR072W_mature in the Golgi. YHR072W Mature, no gene assigned.
- YHR072W_mature -> YHR072W_folding in the endoplasmic reticulum. YHR072W_mature_GLER3_final demand, no gene assigned.
- YHR074W_peptide -> YHR074W_folding in the nucleus. YHR074W folding into n, no gene assigned.
- YHR074W_folding -> YHR074W_misfolding in the nucleus. YHR074W Misfolding, no gene assigned.
- YHR074W_misfolding -> YHR074W_subunit in the nucleus. YHR074W Misfolding, no gene assigned.
- YHR079C_misfolding -> YHR079C_subunit in the cytoplasm. YHR079C_degradation_misfolding_c, no gene assigned.
- 1426 H2O + 1426 ATP + YHR079C_subunit -> 1426 H+ + 1426 phosphate + 72 L-glutamate + 25 L-methionine + 40 L-alanine + 33 L-glutamine + 1426 ADP + 72 L-aspartate + 54 L-glycine + 57 L-arginine + 68 L-asparagine + 114 L-serine + 13 L-cysteine + 25 L-histidine + 80 L-isoleucine + 54 L-proline + 48 L-threonine + 8 L-tryptophan + 39 L-tyrosine + 118 L-leucine + 72 L-lysine + 51 L-phenylalanine + 55 L-valine in the cytoplasm. r_YHR079C_subunit_degradation, no gene assigned.
- 4 GDP-alpha-D-mannose + YHR079C_M8 -> 4 GDP + YHR079C_M8_GNG_G1 in the Golgi. YHR079C M8 GLNG Golgi N linked glycosylation I sec Och1p complex, no gene assigned.
- 36 GDP-alpha-D-mannose + YHR079C_M8_GNG_G1 -> 36 GDP + YHR079C_M8_GNG_G2 in the Golgi. YHR079C M8 GLNG Golgi N linked glycosylation II sec MPOLI complex, no gene assigned.
- 120 GDP-alpha-D-mannose + YHR079C_M8_GNG_G2 -> 120 GDP + YHR079C_M8_GNG_G3 in the Golgi. YHR079C M8 GLNG Golgi N linked glycosylation III sec MPoLII complex, no gene assigned.
- 4 GDP-alpha-D-mannose + YHR079C_M8_GNG_G3 -> 4 GDP + YHR079C_M8_GNG_G4 in the Golgi. YHR079C M8 GLNG Golgi N linked glycosylation II sec Mnn1p Mnn2p Mnn5p complex, no gene assigned.
- YHR079C_M8_GNG_G4 -> YHR079C_M8_GNG_G4_mature in the Golgi. YHR079C_M8_GNG_G4 Mature, no gene assigned.
- YHR091C_peptide -> YHR091C_folding in the mitochondrion. YHR091C folding into m, no gene assigned.
- YHR091C_folding -> YHR091C_misfolding in the mitochondrion. YHR091C Misfolding, no gene assigned.
- YHR091C_misfolding -> YHR091C_subunit in the mitochondrion. YHR091C Misfolding, no gene assigned.
- YHR092C_misfolding -> YHR092C_subunit in the cytoplasm. YHR092C_degradation_misfolding_c, no gene assigned.
- 748 H2O + 748 ATP + YHR092C_subunit -> 748 H+ + 748 phosphate + 28 L-glutamate + 21 L-methionine + 41 L-alanine + 14 L-glutamine + 748 ADP + 21 L-aspartate + 53 L-glycine + 18 L-arginine + 22 L-asparagine + 40 L-serine + 13 L-cysteine + 5 L-histidine + 43 L-isoleucine + 22 L-proline + 36 L-threonine + 13 L-tryptophan + 26 L-tyrosine + 39 L-leucine + 29 L-lysine + 42 L-phenylalanine + 51 L-valine in the cytoplasm. r_YHR092C_subunit_degradation, no gene assigned.
- GDP-alpha-D-mannose + YHR092C_M8 -> GDP + YHR092C_M8_GNG_G1 in the Golgi. YHR092C M8 GLNG Golgi N linked glycosylation I sec Och1p complex, no gene assigned.
- 9 GDP-alpha-D-mannose + YHR092C_M8_GNG_G1 -> 9 GDP + YHR092C_M8_GNG_G2 in the Golgi. YHR092C M8 GLNG Golgi N linked glycosylation II sec MPOLI complex, no gene assigned.
- 30 GDP-alpha-D-mannose + YHR092C_M8_GNG_G2 -> 30 GDP + YHR092C_M8_GNG_G3 in the Golgi. YHR092C M8 GLNG Golgi N linked glycosylation III sec MPoLII complex, no gene assigned.
- GDP-alpha-D-mannose + YHR092C_M8_GNG_G3 -> GDP + YHR092C_M8_GNG_G4 in the Golgi. YHR092C M8 GLNG Golgi N linked glycosylation II sec Mnn1p Mnn2p Mnn5p complex, no gene assigned.
- YHR092C_M8_GNG_G4 -> YHR092C_M8_GNG_G4_mature in the Golgi. YHR092C_M8_GNG_G4 Mature, no gene assigned.
- YHR094C_misfolding -> YHR094C_subunit in the cytoplasm. YHR094C_degradation_misfolding_c, no gene assigned.
- 741 H2O + 741 ATP + YHR094C_subunit -> 741 H+ + 741 phosphate + 22 L-glutamate + 25 L-methionine + 37 L-alanine + 17 L-glutamine + 741 ADP + 18 L-aspartate + 54 L-glycine + 21 L-arginine + 22 L-asparagine + 48 L-serine + 18 L-cysteine + 6 L-histidine + 42 L-isoleucine + 24 L-proline + 29 L-threonine + 12 L-tryptophan + 29 L-tyrosine + 35 L-leucine + 20 L-lysine + 42 L-phenylalanine + 50 L-valine in the cytoplasm. r_YHR094C_subunit_degradation, no gene assigned.
- GDP-alpha-D-mannose + YHR094C_M8 -> GDP + YHR094C_M8_GNG_G1 in the Golgi. YHR094C M8 GLNG Golgi N linked glycosylation I sec Och1p complex, no gene assigned.
- 9 GDP-alpha-D-mannose + YHR094C_M8_GNG_G1 -> 9 GDP + YHR094C_M8_GNG_G2 in the Golgi. YHR094C M8 GLNG Golgi N linked glycosylation II sec MPOLI complex, no gene assigned.
- 30 GDP-alpha-D-mannose + YHR094C_M8_GNG_G2 -> 30 GDP + YHR094C_M8_GNG_G3 in the Golgi. YHR094C M8 GLNG Golgi N linked glycosylation III sec MPoLII complex, no gene assigned.
- GDP-alpha-D-mannose + YHR094C_M8_GNG_G3 -> GDP + YHR094C_M8_GNG_G4 in the Golgi. YHR094C M8 GLNG Golgi N linked glycosylation II sec Mnn1p Mnn2p Mnn5p complex, no gene assigned.
- YHR094C_M8_GNG_G4 -> YHR094C_M8_GNG_G4_mature in the Golgi. YHR094C_M8_GNG_G4 Mature, no gene assigned.
- YHR096C_misfolding -> YHR096C_subunit in the cytoplasm. YHR096C_degradation_misfolding_c, no gene assigned.
- 769 H2O + 769 ATP + YHR096C_subunit -> 769 H+ + 769 phosphate + 31 L-glutamate + 22 L-methionine + 32 L-alanine + 18 L-glutamine + 769 ADP + 18 L-aspartate + 53 L-glycine + 26 L-arginine + 24 L-asparagine + 49 L-serine + 15 L-cysteine + 2 L-histidine + 39 L-isoleucine + 23 L-proline + 41 L-threonine + 12 L-tryptophan + 30 L-tyrosine + 45 L-leucine + 25 L-lysine + 41 L-phenylalanine + 47 L-valine in the cytoplasm. r_YHR096C_subunit_degradation, no gene assigned.
- 2 GDP-alpha-D-mannose + YHR096C_M8 -> 2 GDP + YHR096C_M8_GNG_G1 in the Golgi. YHR096C M8 GLNG Golgi N linked glycosylation I sec Och1p complex, no gene assigned.
- 18 GDP-alpha-D-mannose + YHR096C_M8_GNG_G1 -> 18 GDP + YHR096C_M8_GNG_G2 in the Golgi. YHR096C M8 GLNG Golgi N linked glycosylation II sec MPOLI complex, no gene assigned.
- 60 GDP-alpha-D-mannose + YHR096C_M8_GNG_G2 -> 60 GDP + YHR096C_M8_GNG_G3 in the Golgi. YHR096C M8 GLNG Golgi N linked glycosylation III sec MPoLII complex, no gene assigned.
- 2 GDP-alpha-D-mannose + YHR096C_M8_GNG_G3 -> 2 GDP + YHR096C_M8_GNG_G4 in the Golgi. YHR096C M8 GLNG Golgi N linked glycosylation II sec Mnn1p Mnn2p Mnn5p complex, no gene assigned.
- YHR096C_M8_GNG_G4 -> YHR096C_M8_GNG_G4_mature in the Golgi. YHR096C_M8_GNG_G4 Mature, no gene assigned.
- YHR100C_peptide -> YHR100C_folding in the mitochondrion. YHR100C folding into m, no gene assigned.
- YHR100C_folding -> YHR100C_misfolding in the mitochondrion. YHR100C Misfolding, no gene assigned.
- YHR100C_misfolding -> YHR100C_subunit in the mitochondrion. YHR100C Misfolding, no gene assigned.
- 8.575 H2O + 8.575 ATP + YHR106W -> 8.575 H+ + 8.575 phosphate + 8.575 ADP + YHR106W_Kar2ATPcplx in the endoplasmic reticulum. YHR106W_DSB_PDI_BIP_NEFS_complex Formation of folding complex with Kar2ATP and disulfide bond formation, no gene assigned.
- YHR106W_DSB_misf_G6 -> YHR106W_misfolding in the cytoplasm. YHR106W DSB ERAD sec Dsk2p Rad23p Uba1p complex, no gene assigned.
- YHR106W_misfolding -> YHR106W_subunit in the cytoplasm. YHR106W_degradation_misfolding_c, no gene assigned.
- 444 H2O + 444 ATP + YHR106W_subunit -> 444 H+ + 444 phosphate + 24 L-glutamate + 11 L-methionine + 35 L-alanine + 9 L-glutamine + 444 ADP + 14 L-aspartate + 28 L-glycine + 16 L-arginine + 14 L-asparagine + 26 L-serine + 4 L-cysteine + 7 L-histidine + 26 L-isoleucine + 14 L-proline + 24 L-threonine + 2 L-tryptophan + 9 L-tyrosine + 23 L-leucine + 20 L-lysine + 14 L-phenylalanine + 23 L-valine in the cytoplasm. r_YHR106W_subunit_degradation, no gene assigned.
- YHR106W_DSB -> YHR106W_DSB_mature in the Golgi. YHR106W_DSB Mature, no gene assigned.
- YHR119W_peptide -> YHR119W_folding in the nucleus. YHR119W folding into n, no gene assigned.
- YHR119W_folding -> YHR119W_misfolding in the nucleus. YHR119W Misfolding, no gene assigned.
- YHR119W_misfolding -> YHR119W_subunit in the nucleus. YHR119W Misfolding, no gene assigned.
- 10 H2O + 10 ATP + YHR123W -> 10 H+ + 10 phosphate + 10 ADP + YHR123W_misf in the endoplasmic reticulum. YHR123W ERAD misfold sec Kar2p complex, no gene assigned.
- YHR123W_misf -> YHR123W_misf_G1 in the endoplasmic reticulum. YHR123W_ERAD2B, no gene assigned.
- YHR123W_misf_G1 -> YHR123W_misf_G2 in the endoplasmic reticulum. YHR123W_ER no real function3, no gene assigned.
- YHR123W_misf_G2 -> YHR123W_misf_G3 in the endoplasmic reticulum. YHR123W_ER no real function4, no gene assigned.
- YHR123W_misf_G3 -> YHR123W_misf_G4 in the endoplasmic reticulum. YHR123W_GPImisfoldII, no gene assigned.
- YHR123W_misf_G4 -> YHR123W_misf_G5 in the endoplasmic reticulum. YHR123W_Survaliancecplx formation of misfoled protein_Yos9p_Hrd3p_Hrd1p_Usa1p_Der1p, no gene assigned.
- YHR123W_misf -> YHR123W_misf2 in the endoplasmic reticulum. YHR123W_cycle_accumulation, no gene assigned.
- 100 H2O + 100 ATP + YHR123W_misf2 -> 100 H+ + 100 phosphate + 100 ADP + YHR123W_misfolding_acc in the endoplasmic reticulum. YHR123W cycle accumulation sec acc kar2p complex, no gene assigned.
- YHR123W_misf_G6 -> YHR123W_misfolding in the cytoplasm. YHR123W ERAD sec Dsk2p Rad23p Uba1p complex, no gene assigned.
- YHR123W_misfolding -> YHR123W_subunit in the cytoplasm. YHR123W_degradation_misfolding_c, no gene assigned.
- 508 H2O + 508 ATP + YHR123W_subunit -> 508 H+ + 508 phosphate + 12 L-glutamate + 12 L-methionine + 19 L-alanine + 11 L-glutamine + 508 ADP + 16 L-aspartate + 23 L-glycine + 9 L-arginine + 17 L-asparagine + 35 L-serine + 6 L-cysteine + 10 L-histidine + 36 L-isoleucine + 13 L-proline + 26 L-threonine + 8 L-tryptophan + 22 L-tyrosine + 44 L-leucine + 14 L-lysine + 33 L-phenylalanine + 26 L-valine in the cytoplasm. r_YHR123W_subunit_degradation, no gene assigned.
- H2O + GTP + YHR123W -> H+ + phosphate + GDP + YHR123W_COP_coated in the endoplasmic reticulum. YHR123W_COPII_TransM_ERGL1B_sec_Sec12p_Sar1p_Sec23p_Sec24p_Bet1p_Bos1p_complex Pre budding complex forming for soluble proteins, no gene assigned.
- YHR123W -> YHR123W_mature in the Golgi. YHR123W Mature, no gene assigned.
- YHR162W_peptide -> YHR162W_folding in the mitochondrion. YHR162W folding into m, no gene assigned.
- YHR162W_folding -> YHR162W_misfolding in the mitochondrion. YHR162W Misfolding, no gene assigned.
- YHR162W_misfolding -> YHR162W_subunit in the mitochondrion. YHR162W Misfolding, no gene assigned.
- 11 H2O + 11 ATP + YHR190W -> 11 H+ + 11 phosphate + 11 ADP + YHR190W_misf in the endoplasmic reticulum. YHR190W ERAD misfold sec Kar2p complex, no gene assigned.
- YHR190W_misf -> YHR190W_misf_G1 in the endoplasmic reticulum. YHR190W_ERAD2B, no gene assigned.
- YHR190W_misf_G1 -> YHR190W_misf_G2 in the endoplasmic reticulum. YHR190W_ER no real function3, no gene assigned.
- YHR190W_misf_G2 -> YHR190W_misf_G3 in the endoplasmic reticulum. YHR190W_ER no real function4, no gene assigned.
- YHR190W_misf_G3 -> YHR190W_misf_G4 in the endoplasmic reticulum. YHR190W_GPImisfoldII, no gene assigned.
- YHR190W_misf_G4 -> YHR190W_misf_G5 in the endoplasmic reticulum. YHR190W sec Cue1p Ubc6p Ubc7p Hrd1p Hrd3p Der1p complex, no gene assigned.
- YHR190W_misf_G4 -> YHR190W_misf_G5 in the endoplasmic reticulum. YHR190W_ERADM2_sec_Cue1p_Ubc6p_Ubc7p_Doa10p_complex, no gene assigned.
- YHR190W_misf -> YHR190W_misf2 in the endoplasmic reticulum. YHR190W_cycle_accumulation, no gene assigned.
- 110 H2O + 110 ATP + YHR190W_misf2 -> 110 H+ + 110 phosphate + 110 ADP + YHR190W_misfolding_acc in the endoplasmic reticulum. YHR190W cycle accumulation sec acc kar2p complex, no gene assigned.
- YHR190W_misf_G6 -> YHR190W_misfolding in the cytoplasm. YHR190W ERAD sec Dsk2p Rad23p Uba1p complex, no gene assigned.
- YHR190W_misfolding -> YHR190W_subunit in the cytoplasm. YHR190W_degradation_misfolding_c, no gene assigned.
- 577 H2O + 577 ATP + YHR190W_subunit -> 577 H+ + 577 phosphate + 33 L-glutamate + 12 L-methionine + 21 L-alanine + 18 L-glutamine + 577 ADP + 27 L-aspartate + 16 L-glycine + 18 L-arginine + 22 L-asparagine + 21 L-serine + 8 L-cysteine + 14 L-histidine + 32 L-isoleucine + 16 L-proline + 20 L-threonine + 3 L-tryptophan + 23 L-tyrosine + 64 L-leucine + 29 L-lysine + 22 L-phenylalanine + 26 L-valine in the cytoplasm. r_YHR190W_subunit_degradation, no gene assigned.
- H2O + GTP + YHR190W -> H+ + phosphate + GDP + YHR190W_COP_coated in the endoplasmic reticulum. YHR190W_COPII_TransM_ERGL1B_sec_Sec12p_Sar1p_Sec23p_Sec24p_Bet1p_Bos1p_complex Pre budding complex forming for soluble proteins, no gene assigned.
- YHR190W -> YHR190W_mature in the Golgi. YHR190W Mature, no gene assigned.
- YHR208W_peptide -> YHR208W_folding in the mitochondrion. YHR208W folding into m, no gene assigned.
- YHR208W_folding -> YHR208W_misfolding in the mitochondrion. YHR208W Misfolding, no gene assigned.
- YHR208W_misfolding -> YHR208W_subunit in the mitochondrion. YHR208W Misfolding, no gene assigned.
- YHR215W_misfolding -> YHR215W_subunit in the cytoplasm. YHR215W_degradation_misfolding_c, no gene assigned.
- 585 H2O + 585 ATP + YHR215W_subunit -> 585 H+ + 585 phosphate + 24 L-glutamate + 8 L-methionine + 25 L-alanine + 16 L-glutamine + 585 ADP + 33 L-aspartate + 30 L-glycine + 15 L-arginine + 32 L-asparagine + 36 L-serine + 9 L-cysteine + 9 L-histidine + 22 L-isoleucine + 13 L-proline + 37 L-threonine + 7 L-tryptophan + 27 L-tyrosine + 32 L-leucine + 24 L-lysine + 26 L-phenylalanine + 26 L-valine in the cytoplasm. r_YHR215W_subunit_degradation, no gene assigned.
- 10 GDP-alpha-D-mannose + YHR215W_M8 -> 10 GDP + YHR215W_M8_GNG_G1 in the Golgi. YHR215W M8 GLNG Golgi N linked glycosylation I sec Och1p complex, no gene assigned.
- 90 GDP-alpha-D-mannose + YHR215W_M8_GNG_G1 -> 90 GDP + YHR215W_M8_GNG_G2 in the Golgi. YHR215W M8 GLNG Golgi N linked glycosylation II sec MPOLI complex, no gene assigned.
- 300 GDP-alpha-D-mannose + YHR215W_M8_GNG_G2 -> 300 GDP + YHR215W_M8_GNG_G3 in the Golgi. YHR215W M8 GLNG Golgi N linked glycosylation III sec MPoLII complex, no gene assigned.
- 10 GDP-alpha-D-mannose + YHR215W_M8_GNG_G3 -> 10 GDP + YHR215W_M8_GNG_G4 in the Golgi. YHR215W M8 GLNG Golgi N linked glycosylation II sec Mnn1p Mnn2p Mnn5p complex, no gene assigned.
- YHR215W_M8_GNG_G4 -> YHR215W_M8_GNG_G4_mature in the Golgi. YHR215W_M8_GNG_G4 Mature, no gene assigned.
- YIL006W_peptide -> YIL006W_folding in the mitochondrion. YIL006W folding into m, no gene assigned.
- YIL006W_folding -> YIL006W_misfolding in the mitochondrion. YIL006W Misfolding, no gene assigned.
- YIL006W_misfolding -> YIL006W_subunit in the mitochondrion. YIL006W Misfolding, no gene assigned.
- 17 H2O + 17 ATP + YIL009W -> 17 H+ + 17 phosphate + 17 ADP + YIL009W_misf in the endoplasmic reticulum. YIL009W ERAD misfold sec Kar2p complex, no gene assigned.
- YIL009W_misf -> YIL009W_misf_G1 in the endoplasmic reticulum. YIL009W_ERAD2B, no gene assigned.
- YIL009W_misf_G1 -> YIL009W_misf_G2 in the endoplasmic reticulum. YIL009W_ER no real function3, no gene assigned.
- YIL009W_misf_G2 -> YIL009W_misf_G3 in the endoplasmic reticulum. YIL009W_ER no real function4, no gene assigned.
- YIL009W_misf_G3 -> YIL009W_misf_G4 in the endoplasmic reticulum. YIL009W_GPImisfoldII, no gene assigned.
- YIL009W_misf_G4 -> YIL009W_misf_G5 in the endoplasmic reticulum. YIL009W_Survaliancecplx formation of misfoled protein_Yos9p_Hrd3p_Hrd1p_Usa1p_Der1p, no gene assigned.
- YIL009W_misf -> YIL009W_misf2 in the endoplasmic reticulum. YIL009W_cycle_accumulation, no gene assigned.
- 170 H2O + 170 ATP + YIL009W_misf2 -> 170 H+ + 170 phosphate + 170 ADP + YIL009W_misfolding_acc in the endoplasmic reticulum. YIL009W cycle accumulation sec acc kar2p complex, no gene assigned.
- YIL009W_misf_G6 -> YIL009W_misfolding in the cytoplasm. YIL009W ERAD sec Dsk2p Rad23p Uba1p complex, no gene assigned.
- YIL009W_misfolding -> YIL009W_subunit in the cytoplasm. YIL009W_degradation_misfolding_c, no gene assigned.
- 902 H2O + 902 ATP + YIL009W_subunit -> 902 H+ + 902 phosphate + 49 L-glutamate + 19 L-methionine + 45 L-alanine + 13 L-glutamine + 902 ADP + 29 L-aspartate + 51 L-glycine + 28 L-arginine + 29 L-asparagine + 44 L-serine + 10 L-cysteine + 16 L-histidine + 56 L-isoleucine + 28 L-proline + 34 L-threonine + 11 L-tryptophan + 27 L-tyrosine + 52 L-leucine + 67 L-lysine + 28 L-phenylalanine + 59 L-valine in the cytoplasm. r_YIL009W_subunit_degradation, no gene assigned.
- H2O + GTP + YIL009W -> H+ + phosphate + GDP + YIL009W_COP_coated in the endoplasmic reticulum. YIL009W_s_COPII_normal_ERGL1A_sec_Sec12p_Sar1p_Sec23p_Sec24p_Erv29p_Bet1p_Bos1p_complex Pre budding complex forming for soluble proteins, no gene assigned.
- YIL009W -> YIL009W_mature in the Golgi. YIL009W Mature, no gene assigned.
- 5.4 H2O + 5.4 ATP + YIL010W -> 5.4 H+ + 5.4 phosphate + 5.4 ADP + YIL010W_Kar2ATPcplx in the endoplasmic reticulum. YIL010W_DSB_PDI_BIP_NEFS_complex Formation of folding complex with Kar2ATP and disulfide bond formation, no gene assigned.
- YIL010W_DSB_misf_G6 -> YIL010W_misfolding in the cytoplasm. YIL010W DSB ERAD sec Dsk2p Rad23p Uba1p complex, no gene assigned.
- YIL010W_misfolding -> YIL010W_subunit in the cytoplasm. YIL010W_degradation_misfolding_c, no gene assigned.
- 279 H2O + 279 ATP + YIL010W_subunit -> 279 H+ + 279 phosphate + 19 L-glutamate + 3 L-methionine + 14 L-alanine + 7 L-glutamine + 279 ADP + 10 L-aspartate + 10 L-glycine + 12 L-arginine + 11 L-asparagine + 20 L-serine + 2 L-cysteine + 3 L-histidine + 12 L-isoleucine + 12 L-proline + 8 L-threonine + 4 L-tyrosine + 18 L-leucine + 25 L-lysine + 10 L-phenylalanine + 16 L-valine in the cytoplasm. r_YIL010W_subunit_degradation, no gene assigned.
- YIL010W_DSB -> YIL010W_DSB_mature in the Golgi. YIL010W_DSB Mature, no gene assigned.
- YIL013C_misfolding -> YIL013C_subunit in the cytoplasm. YIL013C_degradation_misfolding_c, no gene assigned.